One subsystem of Model Exported from COBRA Toolbox (emilpaulitz/PCM), a genome-scale metabolic model of an organism or community that the file does not name: 10 reactions and 3 genes.

1. 4-(2-carboxyphenyl)-4-oxobutanoyl-CoA dehydratase (cyclizing), EC 4.1.3.36
   2-Succinylbenzoyl-CoA + 0.447505 prot_standard -> H2O, water + 1,4-Dihydroxy-2-naphthoyl-CoA  (chloroplast)
   Note: Evidence and GPR from Uniprot or BRENDA

2. 1,4-dihydroxy-2-naphthoyl-CoA hydrolase, EC 3.1.2.28
   H2O, water + 1,4-Dihydroxy-2-naphthoyl-CoA + 0.447505 prot_standard -> 4 H+, proton + 1,4-Dihydroxy-2-naphthoate + Coenzyme A  (chloroplast)

3. chorismate hydroxymutase, EC 5.4.4.2
   2 H+, proton + Chorismate + 2.85024 prot_Q9M9V6 -> Isochorismate  (chloroplast)
   Genes: At1g18870

4. chorismate hydroxymutase (reversible), EC 5.4.4.2
   Isochorismate + 9.62747 prot_Q9M9V6 -> 2 H+, proton + Chorismate  (chloroplast)
   Genes: At1g18870

5. chorismate hydroxymutase, EC 5.4.4.2
   2 H+, proton + Chorismate + 2.85887 prot_Q9S7H8 -> Isochorismate  (chloroplast)
   Genes: At1g74710

6. chorismate hydroxymutase (reversible), EC 5.4.4.2
   Isochorismate + 9.65664 prot_Q9S7H8 -> 2 H+, proton + Chorismate  (chloroplast)
   Genes: At1g74710

7. 1,4-dihydroxy-2-naphthoyl-CoA hydrolase (reversible), EC 3.1.2.28
   4 H+, proton + 1,4-Dihydroxy-2-naphthoate + Coenzyme A + 0.447505 prot_standard -> H2O, water + 1,4-Dihydroxy-2-naphthoyl-CoA  (chloroplast)

8. 2-succinyl-5-enolpyruvyl-6-hydroxy-3-cyclohexene-1-carboxylate synthase, EC 2.2.1.9
   alpha-Ketoglutarate, 2-Oxoglutarate + 2 H+, proton + Isochorismate + 1056.57 prot_Q15KI9 -> 2-Succinyl-5-enolpyruvyl-6-hydroxy-3-cyclohexene-1-carboxylate + CO2, carbon dioxide  (chloroplast)
   Genes: At1g68890/At1g68900
   Note: Imported from aragem model, gpr from Uniprot

9. 2-succinyl-6-hydroxy-2,4-cyclohexadiene-1-carboxylate synthase, EC 4.2.99.20
   2-Succinyl-5-enolpyruvyl-6-hydroxy-3-cyclohexene-1-carboxylate + 0.316337 prot_Q15KI9 -> Pyruvate + H+, proton + (1R,6R)-6-Hydroxy-2-succinylcyclohexa-2,4-diene-1-carboxylate  (chloroplast)
   Genes: At1g68890/At1g68900
   Note: Imported from aragem model, gpr from Uniprot

10. (1R,6R)-6-hydroxy-2-succinylcyclohexa-2,4-diene-1-carboxylate hydrolyase (2-succinylbenzoate-forming), EC 4.2.1.113
   (1R,6R)-6-Hydroxy-2-succinylcyclohexa-2,4-diene-1-carboxylate + 0.433019 prot_Q15KI9 -> H2O, water + 2-Succinylbenzoate  (chloroplast)
   Genes: At1g68890/At1g68900
   Note: Imported from aragem model, gpr from Uniprot

Genes: At1g18870, At1g74710, At1g68890/At1g68900

Subsystem: MetaCyc:1,4-dihydroxy-2-naphthoate biosynthesis II (plants)